One subsystem of AGORA2 Escherichia coli 2726950, a genome-scale metabolic model of Escherichia coli 2726950, version 2.01: 8 reactions and 16 genes.

1. Aminobutyraldehyde Dehydrogenase, EC 1.2.1.-, 1.2.1.19, 1.2.1.3
   4-Aminobutanal + H2O + NAD+ => 4-Aminobutanoate + 2 H+ + NADH  (cytosol)
   Genes: (WP_001414278.1 or WP_000153502.1) or EC2726950_RS09155 or (EC2726950_RS20435 or WP_000799956.1) or EC2726950_RS09020
   Rhea 19108; KEGG R02549; MetaNetX MNXR95191

2. 4-Aminobutyraldehyde:nad[c]+ oxidoreductase, EC 1.2.1.3
   4-Aminobutanal + H2O + NADP+ <=> 4-Aminobutanoate + 2 H+ + NADPH  (cytosol)
   Genes: WP_000153502.1 or WP_001414278.1
   MetaNetX MNXR14923

3. Aspartate 1-Decarboxylase, EC 4.1.1.11, 4.1.1.15
   L-aspartate + H+ => beta-alanine + CO2  (cytosol)
   Genes: 1116123.3.380.peg
   Rhea 19500; KEGG R00489; MetaNetX MNXR96077

4. beta-Alanyl-N(pai)-methyl-L-histidine hydrolase
   Anserine + H2O <=> 3-Methylhistidine + beta-alanine  (cytosol)
   Genes: WP_000444561.1

5. N-(D-1-carboxyethyl)-beta-alanine:NAD+ oxidoreductase(beta-alanine-forming)
   beta-Alanopine + H2O + NAD+ <=> beta-alanine + H+ + NADH + Pyruvate  (cytosol)
   Genes: EC2726950_RS01705 or EC2726950_RS01500 or WP_000624375.1

6. N-Acetyl-beta-alanine amidohydrolase
   H2O + N-Acetyl-beta-alanine <=> Acetate + beta-alanine  (cytosol)
   Genes: WP_000271153.1 or WP_001326623.1 or EC2726950_RS04990

7. beta-Alanyl-CoA cmmonia-lyase
   beta-Alanyl-CoA <=> H+ + Ammonium + acryloyl-CoA(4-)  (cytosol)
   Genes: EC2726950_RS23190 or WP_001230087.1

8. Beta-Aminopropion Aldehyde:NAD+ Oxidoreductase
   beta-Aminopropion aldehyde + H2O + NAD+ => beta-alanine + 2 H+ + NADH  (cytosol)
   Genes: (WP_000153502.1 or WP_001414278.1) or EC2726950_RS09020
   MetaNetX MNXR95891

Genes: WP_001414278.1, WP_000153502.1, EC2726950_RS09155, EC2726950_RS20435, WP_000799956.1, EC2726950_RS09020, 1116123.3.380.peg, EC2726950_RS23190, WP_001230087.1, WP_000444561.1, EC2726950_RS01705, EC2726950_RS01500, WP_000624375.1, WP_000271153.1, WP_001326623.1, EC2726950_RS04990

Subsystem: Beta-alanine metabolism